A KEGG organism pathway
Organism: Candidatus Profftella armatura (Diaphorina cf. continua) (Prokaryotes > Bacteria > Betaproteobacteria > Profftella)
Projected from a reference pathway through KEGG orthologs, so not all of it need apply to this organism.
Only part of this genome's gene assignments is listed here.

## Reactions
* [Dihydrolipoyllysine-residue succinyltransferase] S-glutaryldihydrolipoyllysine => Glutaryl-CoA. Glutaryl-CoA + Enzyme N6-(dihydrolipoyl)lysine <=> CoA + [Dihydrolipoyllysine-residue succinyltransferase] S-glutaryldihydrolipoyllysine (R02571, EC 2.3.1.61). Catalysed by 2-oxoglutarate dehydrogenase E2 component (dihydrolipoamide succinyltransferase): sucB (PADco_0810).
* Enzyme N6-(dihydrolipoyl)lysine => Enzyme N6-(lipoyl)lysine. Enzyme N6-(dihydrolipoyl)lysine + NAD+ <=> Enzyme N6-(lipoyl)lysine + NADH + H+ (R07618, EC 1.8.1.4). Catalysed by dihydrolipoyl dehydrogenase: odhL (PADco_0820), lpdA (PADco_1740).

Name of this pathway: Lysine degradation - Candidatus Profftella armatura (Diaphorina cf. continua)
KEGG pathway parm00310
Class: Metabolism > Amino acid metabolism
